A KEGG organism pathway
Organism: Bdellovibrio sp. NC01 (Prokaryotes > Bacteria > Bdellovibrionota > Bdellovibrio)
Genes are placed on KEGG's reference pathway by orthology. The organism may not use every step.

Reaction sequence 1
Step 1: Dimethylallyl diphosphate + Isopentenyl diphosphate => Geranyl diphosphate. Dimethylallyl diphosphate + Isopentenyl diphosphate <=> Diphosphate + Geranyl diphosphate (R01658, EC 2.5.1.1). Catalysed by geranylgeranyl diphosphate synthase, type II: DOE51_00870.
Step 2: Geranyl diphosphate + Isopentenyl diphosphate => trans,trans-Farnesyl diphosphate. Geranyl diphosphate + Isopentenyl diphosphate <=> Diphosphate + trans,trans-Farnesyl diphosphate (R02003, EC 2.5.1.10). Catalysed by geranylgeranyl diphosphate synthase, type II: DOE51_00870.
Step 3: trans,trans-Farnesyl diphosphate + Isopentenyl diphosphate => Geranylgeranyl diphosphate. trans,trans-Farnesyl diphosphate + Isopentenyl diphosphate <=> Diphosphate + Geranylgeranyl diphosphate (R02061, EC 2.5.1.29). Catalysed by geranylgeranyl diphosphate synthase, type II: DOE51_00870.

Reaction sequence 2 (genes listed for only part of it)
Step 1: Acetyl-CoA <=> Acetoacetyl-CoA. 2 Acetyl-CoA <=> CoA + Acetoacetyl-CoA (R00238, EC 2.3.1.9). Catalysed by acetyl-CoA C-acetyltransferase: DOE51_03775, DOE51_09885.
Step 2: Acetoacetyl-CoA + Acetyl-CoA => (S)-3-Hydroxy-3-methylglutaryl-CoA. Reaction R01978. No gene is listed for this step.
Step 3: (S)-3-Hydroxy-3-methylglutaryl-CoA => (R)-Mevalonate. Reaction R02082. No gene is listed for this step.
Step 4: (R)-Mevalonate => (R)-5-Phosphomevalonate. ATP + (R)-Mevalonate <=> ADP + (R)-5-Phosphomevalonate (R02245, EC 2.7.1.36). Catalysed by mevalonate kinase: DOE51_07645.
Step 5: (R)-5-Phosphomevalonate => (R)-5-Diphosphomevalonate. Reaction R03245. No gene is listed for this step.
Step 6: (R)-5-Diphosphomevalonate => Isopentenyl diphosphate. ATP + (R)-5-Diphosphomevalonate <=> ADP + Orthophosphate + Isopentenyl diphosphate + CO2 (R01121, EC 4.1.1.33). Catalysed by diphosphomevalonate decarboxylase: mvaD (DOE51_07640).
Step 7: Isopentenyl diphosphate <=> Dimethylallyl diphosphate (R01123, EC 5.3.3.2). Catalysed by isopentenyl-diphosphate Delta-isomerase: DOE51_07625.

Further reactions
- (S)-3-Hydroxy-3-methylglutaryl-CoA <=> (R)-Mevalonate. (R)-Mevalonate + CoA + 2 NAD+ <=> (S)-3-Hydroxy-3-methylglutaryl-CoA + 2 NADH + 2 H+ (R02081, EC 1.1.1.88). Catalysed by hydroxymethylglutaryl-CoA reductase: DOE51_07630.
- trans,trans-Farnesyl diphosphate => di-trans,poly-cis-Undecaprenyl diphosphate. trans,trans-Farnesyl diphosphate + 8 Isopentenyl diphosphate <=> di-trans,poly-cis-Undecaprenyl diphosphate + 8 Diphosphate (R06447, EC 2.5.1.31). Catalysed by undecaprenyl diphosphate synthase: DOE51_18580.
- trans,trans-Farnesyl diphosphate => all-trans-Octaprenyl diphosphate. trans,trans-Farnesyl diphosphate + 5 Isopentenyl diphosphate <=> all-trans-Octaprenyl diphosphate + 5 Diphosphate (R09248, EC 2.5.1.90). Catalysed by octaprenyl-diphosphate synthase: DOE51_02795.

Name of this pathway: Terpenoid backbone biosynthesis - Bdellovibrio sp. NC01
KEGG pathway bdc00900
Class: Metabolism > Metabolism of terpenoids and polyketides

Terpenoids, also known as isoprenoids, are a large class of natural products consisting of isoprene (C5) units. There are two biosynthetic pathways, the mevalonate pathway and the non-mevalonate pathway or the MEP/DOXP pathway, for the terpenoid building blocks: isopentenyl diphosphate (IPP) and dimethylallyl diphosphate (DMAPP). The action of prenyltransferases then generates higher-order building blocks: geranyl diphosphate (GPP), farsenyl diphosphate (FPP), and geranylgeranyl diphosphate (GGPP), which are the precursors of monoterpenoids (C10), sesquiterpenoids (C15), and diterpenoids (C20), respectively. Condensation of these building blocks gives rise to the precursors of sterols (C30) and carotenoids (C40). The MEP/DOXP pathway is absent in higher animals and fungi, but in green plants the MEP/DOXP and mevalonate pathways co-exist in separate cellular compartments. The MEP/DOXP pathway, operating in the plastids, is responsible for the formation of essential oil monoterpenes and linalyl acetate, some sesquiterpenes, diterpenes, and carotenoids and phytol. The mevalonate pathway, operating in the cytosol, gives rise to triterpenes, sterols, and most sesquiterpenes.

Modules complete in this genome
- C10-C20 isoprenoid biosynthesis, bacteria (M00364)
